Glycolysis/gluconeogenesis in Pseudomonas mendocina DLHK
Subsystem of AGORA2 Pseudomonas mendocina DLHK, a genome-scale metabolic model of Pseudomonas mendocina DLHK, version 2.01. It holds 27 reactions and 38 genes.
Reactions are grouped by the subsystem they have in other AGORA2 strains.

reaction | equation | compartment | EC | gene rule | PMID
ALCD2x: alcohol dehydrogenase (ethanol) | Ethanol + NAD+ <-> Acetaldehyde + H+ + NADH | cytoplasm | 1.1.1.1, 1.1.1.71 | A471_RS09665 or A471_RS06120 or A471_RS19290 or A471_RS22125 or A471_RS01560 | -
ALDD2x: Aldehyde Dehydrogenase (Acetaldehyde, NAD) | Acetaldehyde + H2O + NAD+ -> Acetate + 2 H+ + NADH | cytoplasm | 1.2.1.3, 1.2.1.5 | A471_RS00350 or A471_RS09635 or A471_RS22120 or A471_RS20900 or A471_RS06630 | -
ACS: Acetyl Coenzyme A Synthetase | Acetate + ATP + CoA -> Acetyl-CoA + AMP + Diphosphate | cytoplasm | 6.2.1.1 | A471_RS12935 or A471_RS00295 or A471_RS21455 | -
PDHbr: pyruvate dehydrogenase (dihydrolipoamide) reversible | S-Acetyldihydrolipoamide + CoA <-> Acetyl-CoA + dihydrolipoamide | cytoplasm | 2.3.1.12 | A471_RS18420 | -
PDHc: pyruvate dehydrogenase (dihydrolipoamide dehydrogenase) | dihydrolipoamide + NAD+ -> H+ + lipoamide + NADH | cytoplasm | 1.8.1.4 | A471_RS02965 or A471_RS17610 | -
ALDD8x: aldehyde dehydrogenase D glyceraldehyde NAD | D-Glyceraldehyde + H2O + NAD+ -> D-glycerate + 2 H+ + NADH | cytoplasm | - | A471_RS00350 or A471_RS22120 or A471_RS09635 or A471_RS20900 or A471_RS06630 | -
ENO: Enolase | D-Glycerate 2-phosphate <-> H2O + Phosphoenolpyruvate | cytoplasm | 4.2.1.11 | A471_RS11740 | -
PYK: Pyruvate Kinase | ADP + H+ + Phosphoenolpyruvate -> ATP + Pyruvate | cytoplasm | 2.7.1.40 | A471_RS09440 or A471_RS16465 | -
LDH_L: L-Lactate Dehydrogenase | L-lactate + NAD+ <-> H+ + NADH + Pyruvate | cytoplasm | 1.1.1.27 | A471_RS02105 or A471_RS08085 | -
PPS: phosphoenolpyruvate synthase | ATP + H2O + Pyruvate -> AMP + 2 H+ + Phosphoenolpyruvate + phosphate | cytoplasm | 2.7.9.2 | A471_RS00970 | -
FRUK: fructose-1-phosphate kinase | ATP + D-Fructose 1-phosphate -> ADP + D-Fructose 1,6-bisphosphate + H+ | cytoplasm | 2.7.1.56 | unknown gene and A471_RS07975 | -
FBA: Fructose-Bisphosphate Aldolase | D-Fructose 1,6-bisphosphate <-> Dihydroxyacetone phosphate + Glyceraldehyde 3-phosphate | cytoplasm | 4.1.2.13 | A471_RS19015 | -
TPI: Triose-Phosphate Isomerase | Dihydroxyacetone phosphate <-> Glyceraldehyde 3-phosphate | cytoplasm | 5.3.1.1 | A471_RS02220 | -
GAPD: Glyceraldehyde-3-Phosphate Dehydrogenase | Glyceraldehyde 3-phosphate + NAD+ + phosphate <-> 3-Phospho-D-glyceroyl phosphate + H+ + NADH | cytoplasm | 1.2.1.12, 1.2.1.59 | A471_RS05210 or A471_RS14915 or A471_RS15265 | -
GAPD_NADP: D-Glyceraldehyde-3-phosphate:NADP+ oxidoreductase(phosphorylating) | Glyceraldehyde 3-phosphate + NADP+ + phosphate <-> 3-Phospho-D-glyceroyl phosphate + H+ + NADPH | cytoplasm | 1.2.1.13, 1.2.1.59 | A471_RS14575 | -
PGK: Phosphoglycerate Kinase | 3-Phospho-D-glycerate + ATP <-> 3-Phospho-D-glyceroyl phosphate + ADP | cytoplasm | 2.7.2.3 | A471_RS19030 | -
FBP: Fructose-Bisphosphatase | D-Fructose 1,6-bisphosphate + H2O -> D-Fructose 6-phosphate + phosphate | cytoplasm | 3.1.3.11 | A471_RS18780 | -
G6PI3: beta-D-Glucose 6-phosphate ketol-isomerase | beta-D-glucose 6-phosphate <-> D-Fructose 6-phosphate | cytoplasm | 5.3.1.9 | A471_RS12940 | -
PFK: Phosphofructokinase | ATP + D-Fructose 6-phosphate -> ADP + D-Fructose 1,6-bisphosphate + H+ | cytoplasm | 2.7.1.11 | - | -
PGI: Glucose-6-Phosphate Isomerase | D-Glucose 6-phosphate <-> D-Fructose 6-phosphate | cytoplasm | 5.3.1.9 | A471_RS12940 | -
GALM1r: aldose 1-epimerase (glucose), reversible | beta D-glucose <-> D-glucose | cytoplasm | 5.1.3.3 | A471_RS05970 or A471_RS16685 or A471_RS04440 | -
HEX1: Hexokinase (D-Glucose:ATP) | ATP + D-glucose -> ADP + D-Glucose 6-phosphate + H+ | cytoplasm | 2.7.1.1, 2.7.1.2 | A471_RS04400 | -
G6PI: alpha-D-Glucose 6-phosphate ketol-isomerase | D-Glucose 6-phosphate <-> beta-D-glucose 6-phosphate | cytoplasm | 5.3.1.9 | A471_RS12940 | -
PGMT: Phosphoglucomutase | D-Glucose 1-phosphate <-> D-Glucose 6-phosphate | cytoplasm | 5.4.2.2, 5.4.2.5, 5.4.2.8 | A471_RS07395 | -
HEXb: ATPD-glucose 6-phosphotransferase | ATP + beta D-glucose -> ADP + beta-D-glucose 6-phosphate + H+ | cytoplasm | 2.7.1.1 | A471_RS04400 | -
PFK_2: Phosphofructokinase | ATP + D-Tagatose 6-phosphate -> ADP + H+ + D-Tagatose 1,6-biphosphate | cytoplasm | 2.7.1.11 | A471_RS07975 and unknown gene | -
PGM: Phosphoglycerate Mutase | D-Glycerate 2-phosphate <-> 3-Phospho-D-glycerate | cytoplasm | 5.4.2.1, 5.4.2.11, 5.4.2.12 | A471_RS21220 | -

Genes: A471_RS12935, A471_RS00295, A471_RS21455, A471_RS09665, A471_RS06120, A471_RS19290, A471_RS22125, A471_RS01560, A471_RS00350, A471_RS09635, A471_RS22120, A471_RS20900, A471_RS06630, A471_RS11740, A471_RS19015, A471_RS18780, A471_RS07975, A471_RS12940, A471_RS05970, A471_RS16685, A471_RS04440, A471_RS05210, A471_RS14915, A471_RS15265, A471_RS14575, A471_RS04400, A471_RS02105, A471_RS08085, A471_RS18420, A471_RS02965, A471_RS17610, A471_RS19030, A471_RS21220, A471_RS07395, A471_RS00970, A471_RS09440, A471_RS16465, A471_RS02220